SRR9222296.asm1 (Gibbons-Lab/2021_microbiome_course_data): Methylglyoxal Metabolism
Organism: an organism or community that the file does not name
5 reactions and 10 genes.
The model file names no subsystems; reactions are grouped by the subsystem or pathway that their identifiers have in BiGG, VMH, KEGG or MetaCyc, so a group may be only a fragment of its pathway.

reaction | equation | compartment | EC | gene rule | PMID
Aminoacetone:oxygen oxidoreductase(deaminating)(flavin-containing) | Aminoacetone + H2O + O2 => Hydrogen peroxide + Methylglyoxal + Ammonium | cytosol | 1.4.3.21, 1.4.3.4, 1.4.3.6 | - | -
Aldose reductase (methylglyoxal) | H+ + Methylglyoxal + NADPH => Acetol cytosol + NADP+ | cytosol | 1.1.1.- | k79_101_17 or k79_52_102 or k79_73_176 or k79_74_17 or k79_74_20 or k79_90_3 or k79_96_69 | -
D-Lactaldehyde:NAD+ 1-oxidoreductase | H+ + Methylglyoxal + NADH => D-Lactaldehyde + NAD+ | cytosol | 1.1.1.78, 1.1.1.79 | k79_52_102 or k79_69_9 | -
Lacaldehyde reductase (R-propane-1,2-diol forming) | H+ + D-Lactaldehyde + NADH <=> (R)-Propane-1,2-diol + NAD+ | cytosol | 1.1.1.77 | k79_123_55 or k79_52_102 | -
Methylglyoxal synthase | Dihydroxyacetone phosphate => Methylglyoxal + Phosphate | cytosol | 4.2.3.3 | k79_109_9 (can also be spontaneous) | -

Genes: k79_101_17, k79_52_102, k79_73_176, k79_74_17, k79_74_20, k79_90_3, k79_96_69, k79_69_9, k79_123_55, k79_109_9